A KEGG organism pathway
Organism: Actinoplanes sichuanensis (Prokaryotes > Bacteria > Actinomycetota > Actinoplanes) (part 2 of 10)
Genes are placed on KEGG's reference pathway by orthology. The organism may not use every step.

## Reaction sequence 9
Step 1: L-Aspartate <=> 4-Phospho-L-aspartate. ATP + L-Aspartate <=> ADP + 4-Phospho-L-aspartate (R00480, EC 2.7.2.4). Catalysed by aspartate kinase: Q0Z83_091250.
Step 2: 4-Phospho-L-aspartate <=> L-Aspartate 4-semialdehyde. L-Aspartate 4-semialdehyde + Orthophosphate + NADP+ <=> 4-Phospho-L-aspartate + NADPH + H+ (R02291, EC 1.2.1.11). Catalysed by aspartate-semialdehyde dehydrogenase: Q0Z83_074250, Q0Z83_091260.
Step 3: L-Aspartate 4-semialdehyde <=> (2S,4S)-4-Hydroxy-2,3,4,5-tetrahydrodipicolinate. L-Aspartate 4-semialdehyde + Pyruvate <=> (2S,4S)-4-Hydroxy-2,3,4,5-tetrahydrodipicolinate + H2O (R10147, EC 4.3.3.7). Catalysed by 4-hydroxy-tetrahydrodipicolinate synthase: dapA_1 (Q0Z83_014220), Q0Z83_030890, dapA_2 (Q0Z83_100570).
Step 4: (2S,4S)-4-Hydroxy-2,3,4,5-tetrahydrodipicolinate <=> 2,3,4,5-Tetrahydrodipicolinate. 2,3,4,5-Tetrahydrodipicolinate + NAD+ + H2O <=> (2S,4S)-4-Hydroxy-2,3,4,5-tetrahydrodipicolinate + NADH + H+ (R04198, EC 1.17.1.8). Catalysed by 4-hydroxy-tetrahydrodipicolinate reductase: dapB_1 (Q0Z83_043250), dapB_2 (Q0Z83_100530). Alternatively: 2,3,4,5-Tetrahydrodipicolinate + NADP+ + H2O <=> (2S,4S)-4-Hydroxy-2,3,4,5-tetrahydrodipicolinate + NADPH + H+ (R04199, EC 1.17.1.8). Catalysed by 4-hydroxy-tetrahydrodipicolinate reductase: dapB_1, dapB_2.
Step 5: 2,3,4,5-Tetrahydrodipicolinate <=> N-Succinyl-2-L-amino-6-oxoheptanedioate. Succinyl-CoA + 2,3,4,5-Tetrahydrodipicolinate + H2O <=> CoA + N-Succinyl-2-L-amino-6-oxoheptanedioate (R04365, EC 2.3.1.117). Catalysed by 2,3,4,5-tetrahydropyridine-2,6-dicarboxylate N-succinyltransferase: dapD (Q0Z83_096340).
Step 6: N-Succinyl-2-L-amino-6-oxoheptanedioate <=> N-Succinyl-LL-2,6-diaminoheptanedioate. N-Succinyl-LL-2,6-diaminoheptanedioate + 2-Oxoglutarate <=> N-Succinyl-2-L-amino-6-oxoheptanedioate + L-Glutamate (R04475, EC 2.6.1.17). Catalysed by acetylornithine/N-succinyldiaminopimelate aminotransferase: Q0Z83_108410; N-succinyldiaminopimelate aminotransferase: Q0Z83_081430.
Step 7: N-Succinyl-LL-2,6-diaminoheptanedioate <=> LL-2,6-Diaminoheptanedioate. N-Succinyl-LL-2,6-diaminoheptanedioate + H2O <=> Succinate + LL-2,6-Diaminoheptanedioate (R02734, EC 3.5.1.18). Catalysed by succinyl-diaminopimelate desuccinylase: Q0Z83_062470, dapE_1 (Q0Z83_096350), dapE_2 (Q0Z83_108460).
Step 8: LL-2,6-Diaminoheptanedioate <=> meso-2,6-Diaminoheptanedioate (R02735, EC 5.1.1.7). Catalysed by diaminopimelate epimerase: dapF (Q0Z83_101040).
Step 9: meso-2,6-Diaminoheptanedioate <=> L-Lysine. meso-2,6-Diaminoheptanedioate <=> L-Lysine + CO2 (R00451, EC 4.1.1.20). Catalysed by diaminopimelate decarboxylase: Q0Z83_048290, Q0Z83_066790, lysA (Q0Z83_097660).

## Reaction sequence 10 (genes listed for only part of it)
Step 1: L-Aspartate <=> 4-Phospho-L-aspartate. Reaction R00480 (Q0Z83_091250), as in step 1 of reaction sequence 9.
Step 2: 4-Phospho-L-aspartate <=> L-Aspartate 4-semialdehyde. Reaction R02291 (Q0Z83_074250, Q0Z83_091260), as in step 2 of reaction sequence 9.
Step 3: L-Aspartate 4-semialdehyde <=> L-Homoserine. L-Homoserine + NAD+ <=> L-Aspartate 4-semialdehyde + NADH + H+ (R01773, EC 1.1.1.3). Catalysed by homoserine dehydrogenase: Q0Z83_097670. Alternatively: L-Homoserine + NADP+ <=> L-Aspartate 4-semialdehyde + NADPH + H+ (R01775, EC 1.1.1.3). Catalysed by homoserine dehydrogenase: Q0Z83_097670.
Step 4: L-Homoserine <=> O-Succinyl-L-homoserine. Succinyl-CoA + L-Homoserine <=> CoA + O-Succinyl-L-homoserine (R01777, EC 2.3.1.46). Catalysed by homoserine O-acetyltransferase/O-succinyltransferase: Q0Z83_016770.
Step 5: O-Succinyl-L-homoserine <=> L-Cystathionine. O-Succinyl-L-homoserine + L-Cysteine <=> L-Cystathionine + Succinate (R03260, EC 2.5.1.48). Catalysed by cystathionine gamma-synthase: Q0Z83_080030.
Step 6: From the product of step 3: L-Homoserine <=> O-Phospho-L-homoserine. ATP + L-Homoserine <=> ADP + O-Phospho-L-homoserine (R01771, EC 2.7.1.39). Catalysed by homoserine kinase: thrB (Q0Z83_097740).
Step 7: O-Phospho-L-homoserine <=> L-Cystathionine. Reaction R13363. No gene is listed for this step.
Step 8: L-Cystathionine <=> L-Homocysteine. L-Cystathionine + H2O <=> L-Homocysteine + Ammonia + Pyruvate (R01286, EC 4.4.1.13). Catalysed by cysteine-S-conjugate beta-lyase: Q0Z83_036260, Q0Z83_053870.
Step 9: L-Homocysteine <=> L-Methionine. 5-Methyltetrahydrofolate + L-Homocysteine <=> Tetrahydrofolate + L-Methionine (R00946, EC 2.1.1.13). Catalysed by 5-methyltetrahydrofolate--homocysteine methyltransferase: metH (Q0Z83_070010). Alternatively: 5-Methyltetrahydropteroyltri-L-glutamate + L-Homocysteine <=> Tetrahydropteroyltri-L-glutamate + L-Methionine (R04405, EC 2.1.1.14). Catalysed by 5-methyltetrahydropteroyltriglutamate--homocysteine methyltransferase: metE (Q0Z83_043350).

## Reaction sequence 11
Step 1: L-Glutamate <=> L-Glutamyl-tRNA(Glu). tRNA(Glu) + L-Glutamate + ATP <=> L-Glutamyl-tRNA(Glu) + Diphosphate + AMP (R05578, EC 6.1.1.17). Catalysed by glutamyl-tRNA synthetase: gltX (Q0Z83_074520).
Step 2: L-Glutamyl-tRNA(Glu) <=> (S)-4-Amino-5-oxopentanoate. L-Glutamyl-tRNA(Glu) + NADPH + H+ <=> (S)-4-Amino-5-oxopentanoate + tRNA(Glu) + NADP+ (R04109, EC 1.2.1.70). Catalysed by glutamyl-tRNA reductase: Q0Z83_094050.
Step 3: (S)-4-Amino-5-oxopentanoate <=> 5-Aminolevulinate. 5-Aminolevulinate <=> (S)-4-Amino-5-oxopentanoate (R02272, EC 5.4.3.8). Catalysed by glutamate-1-semialdehyde 2,1-aminomutase: Q0Z83_012320, Q0Z83_061820, hemL (Q0Z83_086110).
Step 4: 5-Aminolevulinate <=> Porphobilinogen. 2 5-Aminolevulinate <=> Porphobilinogen + 2 H2O (R00036, EC 4.2.1.24). Catalysed by porphobilinogen synthase: hemB (Q0Z83_094080).
Step 5: Porphobilinogen <=> Hydroxymethylbilane. 4 Porphobilinogen + H2O <=> Hydroxymethylbilane + 4 Ammonia (R00084, EC 2.5.1.61). Catalysed by hydroxymethylbilane synthase: hemC_1 (Q0Z83_082660), hemC_2 (Q0Z83_094060).
Step 6: Hydroxymethylbilane <=> Uroporphyrinogen III. Hydroxymethylbilane <=> Uroporphyrinogen III + H2O (R03165, EC 4.2.1.75). Catalysed by uroporphyrinogen-III synthase: Q0Z83_057540, Q0Z83_081470; uroporphyrinogen III methyltransferase / synthase: Q0Z83_094070.
Step 7: Uroporphyrinogen III <=> Coproporphyrinogen III. Uroporphyrinogen III <=> Coproporphyrinogen III + 4 CO2 (R03197, EC 4.1.1.37). Catalysed by uroporphyrinogen decarboxylase: hemE (Q0Z83_101760).
Step 8: Coproporphyrinogen III <=> Protoporphyrinogen IX. Coproporphyrinogen III + 2 S-Adenosyl-L-methionine <=> Protoporphyrinogen IX + 2 CO2 + 2 L-Methionine + 2 5'-Deoxyadenosine (R06895, EC 1.3.98.3). Catalysed by oxygen-independent coproporphyrinogen III oxidase: Q0Z83_010680.
Step 9: Protoporphyrinogen IX <=> Protoporphyrin. Protoporphyrinogen IX + 3 Oxygen <=> Protoporphyrin + 3 Hydrogen peroxide (R03222, EC 1.3.3.4). Catalysed by protoporphyrinogen/coproporphyrinogen III oxidase: hemG (Q0Z83_101770).
Step 10: Protoporphyrin <=> Heme. Protoporphyrin + Fe2+ <=> Heme + 2 H+ (R00310, EC 4.98.1.1). Catalysed by protoporphyrin/coproporphyrin ferrochelatase: Q0Z83_070300.

## Reaction sequence 12
Step 1: Oxaloacetate <=> Phosphoenolpyruvate. GTP + Oxaloacetate <=> GDP + Phosphoenolpyruvate + CO2 (R00431, EC 4.1.1.32). Catalysed by phosphoenolpyruvate carboxykinase (GTP): Q0Z83_095550. Alternatively: ITP + Oxaloacetate <=> IDP + Phosphoenolpyruvate + CO2 (R00726, EC 4.1.1.32). Catalysed by phosphoenolpyruvate carboxykinase (GTP): Q0Z83_095550.
Step 2: Phosphoenolpyruvate <=> 2-Phospho-D-glycerate. Reaction R00658 (eno_1, eno_2), as in step 9 of reaction sequence 7.
Step 3: 2-Phospho-D-glycerate <=> 3-Phospho-D-glycerate. Reaction R01518 (Q0Z83_093870, Q0Z83_107900), as in step 8 of reaction sequence 7.
Step 4: 3-Phospho-D-glycerate <=> 3-Phospho-D-glyceroyl phosphate. Reaction R01512 (Q0Z83_070950), as in step 7 of reaction sequence 7.
Step 5: 3-Phospho-D-glyceroyl phosphate <=> D-Glyceraldehyde 3-phosphate. Reaction R01061 (gap_1, gap_2, gap_3, gap_4, gap_5), as in step 6 of reaction sequence 7.
Step 6: D-Glyceraldehyde 3-phosphate <=> Glycerone phosphate. Reaction R01015 (tpiA), as in step 5 of reaction sequence 7.
Step 7: Glycerone phosphate + D-Glyceraldehyde 3-phosphate <=> D-Fructose 1,6-bisphosphate. Reaction R01068 (fbaA), as in step 4 of reaction sequence 7.
Step 8: D-Fructose 1,6-bisphosphate <=> D-Fructose 6-phosphate. D-Fructose 1,6-bisphosphate + H2O <=> D-Fructose 6-phosphate + Orthophosphate (R00762, EC 3.1.3.11). Catalysed by fructose-1,6-bisphosphatase II: glpX (Q0Z83_095620).

## Reaction sequence 13
Step 1: D-Glyceraldehyde 3-phosphate + Pyruvate <=> 1-Deoxy-D-xylulose 5-phosphate. Pyruvate + D-Glyceraldehyde 3-phosphate <=> 1-Deoxy-D-xylulose 5-phosphate + CO2 (R05636, EC 2.2.1.7). Catalysed by 1-deoxy-D-xylulose-5-phosphate synthase: dxs (Q0Z83_101610).
Step 2: 1-Deoxy-D-xylulose 5-phosphate <=> 2-C-Methyl-D-erythritol 4-phosphate. 2-C-Methyl-D-erythritol 4-phosphate + NADP+ <=> 1-Deoxy-D-xylulose 5-phosphate + NADPH + H+ (R05688, EC 1.1.1.267). Catalysed by 1-deoxy-D-xylulose-5-phosphate reductoisomerase: dxr (Q0Z83_100140).
Step 3: 2-C-Methyl-D-erythritol 4-phosphate <=> 4-(Cytidine 5'-diphospho)-2-C-methyl-D-erythritol. 2-C-Methyl-D-erythritol 4-phosphate + CTP <=> 4-(Cytidine 5'-diphospho)-2-C-methyl-D-erythritol + Diphosphate (R05633, EC 2.7.7.60). Catalysed by 2-C-methyl-D-erythritol 4-phosphate cytidylyltransferase: ispD (Q0Z83_092130).
Step 4: 4-(Cytidine 5'-diphospho)-2-C-methyl-D-erythritol <=> 2-Phospho-4-(cytidine 5'-diphospho)-2-C-methyl-D-erythritol. 4-(Cytidine 5'-diphospho)-2-C-methyl-D-erythritol + ATP <=> 2-Phospho-4-(cytidine 5'-diphospho)-2-C-methyl-D-erythritol + ADP (R05634, EC 2.7.1.148). Catalysed by 4-diphosphocytidyl-2-C-methyl-D-erythritol kinase: Q0Z83_094800.
Step 5: 2-Phospho-4-(cytidine 5'-diphospho)-2-C-methyl-D-erythritol <=> 2-C-Methyl-D-erythritol 2,4-cyclodiphosphate. 2-Phospho-4-(cytidine 5'-diphospho)-2-C-methyl-D-erythritol <=> 2-C-Methyl-D-erythritol 2,4-cyclodiphosphate + CMP (R05637, EC 4.6.1.12). Catalysed by 2-C-methyl-D-erythritol 2,4-cyclodiphosphate synthase: ispF (Q0Z83_092140).
Step 6: 2-C-Methyl-D-erythritol 2,4-cyclodiphosphate <=> 1-Hydroxy-2-methyl-2-butenyl 4-diphosphate. 2-C-Methyl-D-erythritol 2,4-cyclodiphosphate + 2 Reduced ferredoxin <=> 1-Hydroxy-2-methyl-2-butenyl 4-diphosphate + H2O + 2 Oxidized ferredoxin (R08689, EC 1.17.7.1). Catalysed by (E)-4-hydroxy-3-methylbut-2-enyl-diphosphate synthase: ispG (Q0Z83_100160). Alternatively: 1-Hydroxy-2-methyl-2-butenyl 4-diphosphate + H2O + Oxidized flavodoxin <=> 2-C-Methyl-D-erythritol 2,4-cyclodiphosphate + Reduced flavodoxin (R10859, EC 1.17.7.3). Catalysed by (E)-4-hydroxy-3-methylbut-2-enyl-diphosphate synthase: ispG.
Step 7: 1-Hydroxy-2-methyl-2-butenyl 4-diphosphate <=> Isopentenyl diphosphate. 1-Hydroxy-2-methyl-2-butenyl 4-diphosphate + 2 Reduced ferredoxin + 2 H+ <=> Isopentenyl diphosphate + 2 Oxidized ferredoxin + H2O (R05884, EC 1.17.7.4). Catalysed by 4-hydroxy-3-methylbut-2-en-1-yl diphosphate reductase: ispH (Q0Z83_001910), Q0Z83_095680.
Step 8: Isopentenyl diphosphate <=> Dimethylallyl diphosphate (R01123, EC 5.3.3.2). Catalysed by isopentenyl-diphosphate Delta-isomerase: Q0Z83_086560.

## Reaction sequence 14
Step 1: L-Glutamyl-tRNA(Glu) <=> (S)-4-Amino-5-oxopentanoate. Reaction R04109 (Q0Z83_094050), as in step 2 of reaction sequence 11.
Step 2: (S)-4-Amino-5-oxopentanoate <=> 5-Aminolevulinate. Reaction R02272 (Q0Z83_012320, Q0Z83_061820, hemL), as in step 3 of reaction sequence 11.
Step 3: 5-Aminolevulinate <=> Porphobilinogen. Reaction R00036 (hemB), as in step 4 of reaction sequence 11.
Step 4: Porphobilinogen <=> Hydroxymethylbilane. Reaction R00084 (hemC_1, hemC_2), as in step 5 of reaction sequence 11.
Step 5: Hydroxymethylbilane <=> Uroporphyrinogen III. Reaction R03165 (Q0Z83_057540, Q0Z83_081470, Q0Z83_094070), as in step 6 of reaction sequence 11.
Step 6: Uroporphyrinogen III <=> Coproporphyrinogen III. Reaction R03197 (hemE), as in step 7 of reaction sequence 11.
Step 7: Coproporphyrinogen III <=> Coproporphyrin III. Coproporphyrinogen III + 3 Oxygen <=> Coproporphyrin III + 3 Hydrogen peroxide (R04178, EC 1.3.3.15). Catalysed by protoporphyrinogen/coproporphyrinogen III oxidase: hemG.
Step 8: Coproporphyrin III <=> Fe-coproporphyrin III. Fe-coproporphyrin III + 2 H+ <=> Coproporphyrin III + Fe2+ (R11329, EC 4.99.1.9). Catalysed by protoporphyrin/coproporphyrin ferrochelatase: Q0Z83_070300.
Step 9: Fe-coproporphyrin III <=> Heme. Fe-coproporphyrin III + 2 Hydrogen peroxide <=> Heme + 2 CO2 + 4 H2O (R11522, EC 1.3.98.5). Catalysed by hydrogen peroxide-dependent heme synthase: Q0Z83_101780.

## Reaction sequence 15
Step 1: ADP <=> dADP. dADP + Thioredoxin disulfide + H2O <=> Thioredoxin + ADP (R02017, EC 1.17.4.1). Catalysed by ribonucleoside-diphosphate reductase alpha chain: Q0Z83_053190, Q0Z83_101120; ribonucleoside-diphosphate reductase beta chain: Q0Z83_053180.
Step 2: dADP <=> dATP. ATP + dADP <=> ADP + dATP (R01137, EC 2.7.4.6). Catalysed by nucleoside-diphosphate kinase: ndk (Q0Z83_076420).
Step 3: New starting compound: GDP <=> dGDP. dGDP + Thioredoxin disulfide + H2O <=> GDP + Thioredoxin (R02019, EC 1.17.4.1). Catalysed by ribonucleoside-diphosphate reductase alpha chain: Q0Z83_053190, Q0Z83_101120; ribonucleoside-diphosphate reductase beta chain: Q0Z83_053180.
Step 4: dGDP <=> dGTP. ATP + dGDP <=> ADP + dGTP (R01857, EC 2.7.4.6). Catalysed by nucleoside-diphosphate kinase: ndk.
Step 5: New starting compound: CDP <=> dCDP. dCDP + Thioredoxin disulfide + H2O <=> Thioredoxin + CDP (R02024, EC 1.17.4.1). Catalysed by ribonucleoside-diphosphate reductase alpha chain: Q0Z83_053190, Q0Z83_101120; ribonucleoside-diphosphate reductase beta chain: Q0Z83_053180.
Step 6: dCDP <=> dCTP. ATP + dCDP <=> ADP + dCTP (R02326, EC 2.7.4.6). Catalysed by nucleoside-diphosphate kinase: ndk.
Step 7: New starting compound: UDP <=> dUDP. dUDP + Thioredoxin disulfide + H2O <=> Thioredoxin + UDP (R02018, EC 1.17.4.1). Catalysed by ribonucleoside-diphosphate reductase alpha chain: Q0Z83_053190, Q0Z83_101120; ribonucleoside-diphosphate reductase beta chain: Q0Z83_053180.
Step 8: dUDP <=> dUTP. ATP + dUDP <=> ADP + dUTP (R02331, EC 2.7.4.6). Catalysed by nucleoside-diphosphate kinase: ndk.

## Reaction sequence 16
Step 1: L-Glutamyl-tRNA(Glu) <=> (S)-4-Amino-5-oxopentanoate. Reaction R04109 (Q0Z83_094050), as in step 2 of reaction sequence 11.
Step 2: (S)-4-Amino-5-oxopentanoate <=> 5-Aminolevulinate. Reaction R02272 (Q0Z83_012320, Q0Z83_061820, hemL), as in step 3 of reaction sequence 11.
Step 3: 5-Aminolevulinate <=> Porphobilinogen. Reaction R00036 (hemB), as in step 4 of reaction sequence 11.
Step 4: Porphobilinogen <=> Hydroxymethylbilane. Reaction R00084 (hemC_1, hemC_2), as in step 5 of reaction sequence 11.
Step 5: Hydroxymethylbilane <=> Uroporphyrinogen III. Reaction R03165 (Q0Z83_057540, Q0Z83_081470, Q0Z83_094070), as in step 6 of reaction sequence 11.
Step 6: Uroporphyrinogen III <=> Precorrin 2. 2 S-Adenosyl-L-methionine + Uroporphyrinogen III <=> 2 S-Adenosyl-L-homocysteine + Precorrin 2 (R03194, EC 2.1.1.107). Catalysed by uroporphyrin-III C-methyltransferase / precorrin-2 dehydrogenase / sirohydrochlorin ferrochelatase: cobA (Q0Z83_077000); uroporphyrinogen III methyltransferase / synthase: Q0Z83_094070.
Step 7: Precorrin 2 <=> Sirohydrochlorin. Precorrin 2 + NAD+ <=> Sirohydrochlorin + NADH + H+ (R03947, EC 1.3.1.76). Catalysed by uroporphyrin-III C-methyltransferase / precorrin-2 dehydrogenase / sirohydrochlorin ferrochelatase: cobA.
Step 8: Sirohydrochlorin <=> Siroheme. Siroheme + 2 H+ <=> Fe2+ + Sirohydrochlorin (R02864, EC 4.99.1.4). Catalysed by uroporphyrin-III C-methyltransferase / precorrin-2 dehydrogenase / sirohydrochlorin ferrochelatase: cobA.

## Reaction sequence 17
Step 1: D-Fructose 6-phosphate <=> D-Glucosamine 6-phosphate. L-Glutamine + D-Fructose 6-phosphate <=> L-Glutamate + D-Glucosamine 6-phosphate (R00768, EC 2.6.1.16). Catalysed by glutamine---fructose-6-phosphate transaminase (isomerizing): glmS (Q0Z83_081410), Q0Z83_096990.
Step 2: D-Glucosamine 6-phosphate <=> alpha-D-Glucosamine 1-phosphate. alpha-D-Glucosamine 1-phosphate <=> D-Glucosamine 6-phosphate (R02060, EC 5.4.2.10). Catalysed by phosphoglucosamine mutase: glmM (Q0Z83_081440).
Step 3: alpha-D-Glucosamine 1-phosphate <=> N-Acetyl-alpha-D-glucosamine 1-phosphate. Acetyl-CoA + alpha-D-Glucosamine 1-phosphate <=> CoA + N-Acetyl-alpha-D-glucosamine 1-phosphate (R05332, EC 2.3.1.157). Catalysed by bifunctional UDP-N-acetylglucosamine pyrophosphorylase / glucosamine-1-phosphate N-acetyltransferase: glmU (Q0Z83_094850).
Step 4: N-Acetyl-alpha-D-glucosamine 1-phosphate <=> UDP-N-acetyl-alpha-D-glucosamine. UTP + N-Acetyl-alpha-D-glucosamine 1-phosphate <=> Diphosphate + UDP-N-acetyl-alpha-D-glucosamine (R00416, EC 2.7.7.23). Catalysed by bifunctional UDP-N-acetylglucosamine pyrophosphorylase / glucosamine-1-phosphate N-acetyltransferase: glmU.
Step 5: UDP-N-acetyl-alpha-D-glucosamine <=> UDP-N-acetyl-3-(1-carboxyvinyl)-D-glucosamine. Phosphoenolpyruvate + UDP-N-acetyl-alpha-D-glucosamine <=> UDP-N-acetyl-3-(1-carboxyvinyl)-D-glucosamine + Orthophosphate (R00660, EC 2.5.1.7). Catalysed by UDP-N-acetylglucosamine 1-carboxyvinyltransferase: murA_1 (Q0Z83_073340), murA_2 (Q0Z83_098060).
Step 6: UDP-N-acetyl-3-(1-carboxyvinyl)-D-glucosamine <=> UDP-N-acetylmuramate. UDP-N-acetylmuramate + NAD+ <=> UDP-N-acetyl-3-(1-carboxyvinyl)-D-glucosamine + NADH + H+ (R03191, EC 1.3.1.98). Catalysed by UDP-N-acetylmuramate dehydrogenase: Q0Z83_093300. Alternatively: UDP-N-acetylmuramate + NADP+ <=> UDP-N-acetyl-3-(1-carboxyvinyl)-D-glucosamine + NADPH + H+ (R03192, EC 1.3.1.98). Catalysed by UDP-N-acetylmuramate dehydrogenase: Q0Z83_093300.

## Reaction sequence 18
Step 1: L-Glutamate <=> N-Acetyl-L-glutamate. Acetyl-CoA + L-Glutamate <=> CoA + N-Acetyl-L-glutamate (R00259, EC 2.3.1.1). Catalysed by amino-acid N-acetyltransferase: Q0Z83_080330; glutamate N-acetyltransferase / amino-acid N-acetyltransferase: argJ (Q0Z83_108390); N-acetylglutamate synthase: Q0Z83_096200.
Step 2: N-Acetyl-L-glutamate <=> N-Acetyl-L-glutamate 5-phosphate. ATP + N-Acetyl-L-glutamate <=> ADP + N-Acetyl-L-glutamate 5-phosphate (R02649, EC 2.7.2.8). Catalysed by acetylglutamate kinase: argB (Q0Z83_108400).
Step 3: N-Acetyl-L-glutamate 5-phosphate <=> N-Acetyl-L-glutamate 5-semialdehyde. N-Acetyl-L-glutamate 5-semialdehyde + Orthophosphate + NADP+ <=> N-Acetyl-L-glutamate 5-phosphate + NADPH + H+ (R03443, EC 1.2.1.38). Catalysed by N-acetyl-gamma-glutamyl-phosphate reductase: argC (Q0Z83_108380).
Step 4: N-Acetyl-L-glutamate 5-semialdehyde <=> N-Acetylornithine. N-Acetylornithine + 2-Oxoglutarate <=> N-Acetyl-L-glutamate 5-semialdehyde + L-Glutamate (R02283, EC 2.6.1.11). Catalysed by acetylornithine/N-succinyldiaminopimelate aminotransferase: Q0Z83_108410.
Step 5: N-Acetylornithine <=> L-Ornithine. N-Acetylornithine + H2O <=> Acetate + L-Ornithine (R00669, EC 3.5.1.16). Catalysed by acetylornithine deacetylase: Q0Z83_036540. Alternatively: N-Acetylornithine + L-Glutamate <=> L-Ornithine + N-Acetyl-L-glutamate (R02282, EC 2.3.1.35). Catalysed by glutamate N-acetyltransferase / amino-acid N-acetyltransferase: argJ.

## Reaction sequence 19
Step 1: Acetyl-CoA + Oxaloacetate <=> Citrate. Reaction R00351 (Q0Z83_004920, Q0Z83_016280, Q0Z83_040590, Q0Z83_057690, Q0Z83_057700, Q0Z83_084270), as in step 1 of reaction sequence 2.
Step 2: Citrate <=> cis-Aconitate. Reaction R01325 (acnA), as in step 2 of reaction sequence 2.
Step 3: cis-Aconitate <=> Isocitrate. Reaction R01900 (acnA), as in step 2 of reaction sequence 2.
Step 4: Isocitrate <=> Glyoxylate. Isocitrate <=> Succinate + Glyoxylate (R00479, EC 4.1.3.1). Catalysed by isocitrate/methylisocitrate lyase: aceA (Q0Z83_006630).
Step 5: Acetyl-CoA + Glyoxylate <=> (S)-Malate. (S)-Malate + CoA <=> Acetyl-CoA + H2O + Glyoxylate (R00472, EC 2.3.3.9). Catalysed by malate synthase: aceB_1 (Q0Z83_006640), aceB_2 (Q0Z83_106220).
Step 6: (S)-Malate <=> Oxaloacetate. Reaction R00342 (mdh), as in step 10 of reaction sequence 2.

## Reaction sequence 20
Step 1: L-Aspartate <=> Iminoaspartate. L-Aspartate + Oxygen <=> Iminoaspartate + Hydrogen peroxide (R00481, EC 1.4.3.16). Catalysed by L-aspartate oxidase: Q0Z83_091900.
Step 2: Iminoaspartate <=> Quinolinate. Quinolinate + 2 H2O + Orthophosphate <=> Iminoaspartate + Glycerone phosphate (R04292, EC 2.5.1.72). Catalysed by quinolinate synthase: nadA (Q0Z83_073320).
Step 3: Quinolinate <=> Nicotinate D-ribonucleotide. Nicotinate D-ribonucleotide + Diphosphate + CO2 <=> Quinolinate + 5-Phospho-alpha-D-ribose 1-diphosphate (R03348, EC 2.4.2.19). Catalysed by nicotinate-nucleotide pyrophosphorylase (carboxylating): nadC (Q0Z83_091910).
Step 4: Nicotinate D-ribonucleotide <=> Deamino-NAD+. ATP + Nicotinate D-ribonucleotide <=> Diphosphate + Deamino-NAD+ (R03005, EC 2.7.7.18). Catalysed by nicotinate-nucleotide adenylyltransferase: nadD (Q0Z83_076190).
Step 5: Deamino-NAD+ <=> NAD+. ATP + Deamino-NAD+ + Ammonia <=> AMP + Diphosphate + NAD+ (R00189, EC 6.3.1.5). Catalysed by NAD+ synthase: nadE (Q0Z83_017450). Alternatively: ATP + Deamino-NAD+ + L-Glutamine + H2O <=> AMP + Diphosphate + NAD+ + L-Glutamate (R00257, EC 6.3.5.1). Catalysed by NAD+ synthase (glutamine-hydrolysing): Q0Z83_074190.

## Reaction sequence 21 (genes listed for only part of it)
Step 1: Geranylgeranyl diphosphate <=> Prephytoene diphosphate. 2 Geranylgeranyl diphosphate <=> Diphosphate + Prephytoene diphosphate (R02065, EC 2.5.1.32). Catalysed by 15-cis-phytoene synthase: Q0Z83_086530.
Step 2: Prephytoene diphosphate <=> 15-cis-Phytoene. Prephytoene diphosphate <=> Diphosphate + 15-cis-Phytoene (R04218, EC 2.5.1.32). Catalysed by 15-cis-phytoene synthase: Q0Z83_086530.
Step 3: 15-cis-Phytoene <=> 15,9'-dicis-Phytofluene. Reaction R09653. No gene is listed for this step.
Step 4: 15,9'-dicis-Phytofluene <=> 9,15,9'-tricis-zeta-Carotene. Reaction R09654. No gene is listed for this step.
Step 5: 9,15,9'-tricis-zeta-Carotene <=> 9,9'-dicis-zeta-Carotene. Reaction R09655. No gene is listed for this step.
Step 6: 9,9'-dicis-zeta-Carotene <=> 7,9,9'-tricis-Neurosporene. Reaction R09656. No gene is listed for this step.
Step 7: 7,9,9'-tricis-Neurosporene <=> 7,9,7',9'-tetracis-Lycopene. Reaction R09658. No gene is listed for this step.
Step 8: 7,9,7',9'-tetracis-Lycopene <=> Lycopene. Reaction R07512. No gene is listed for this step.
Step 9: From the product of step 2: 15-cis-Phytoene <=> all-trans-Phytofluene. 15-cis-Phytoene + Acceptor <=> all-trans-Phytofluene + Reduced acceptor (R09692, EC 1.3.99.28, 1.3.99.29, 1.3.99.31). Catalysed by phytoene desaturase: crtI_2 (Q0Z83_086550).
Step 10: all-trans-Phytofluene <=> all-trans-zeta-Carotene. all-trans-Phytofluene + Acceptor <=> all-trans-zeta-Carotene + Reduced acceptor (R04787, EC 1.3.99.28, 1.3.99.29, 1.3.99.31). Catalysed by phytoene desaturase: crtI_2.
Step 11: all-trans-zeta-Carotene <=> all-trans-Neurosporene. all-trans-zeta-Carotene + Reduced acceptor + Oxygen <=> all-trans-Neurosporene + 2 H2O + Acceptor (R04798, EC 1.3.99.26, 1.3.99.28, 1.3.99.31). Catalysed by phytoene desaturase: crtI_2.
Step 12: all-trans-Neurosporene <=> Lycopene. all-trans-Neurosporene + Reduced acceptor + Oxygen <=> Lycopene + Acceptor + 2 H2O (R04800, EC 1.3.99.26, 1.3.99.31). Catalysed by phytoene desaturase: crtI_2.

## Reaction sequence 22
Step 1: Chorismate <=> 3-[(1-Carboxyvinyl)oxy]benzoate. Chorismate <=> 3-[(1-Carboxyvinyl)oxy]benzoate + H2O (R10666, EC 4.2.1.151). Catalysed by chorismate dehydratase: Q0Z83_085680.
Step 2: 3-[(1-Carboxyvinyl)oxy]benzoate <=> 6-Amino-6-deoxyfutalosine. S-Adenosyl-L-methionine + 3-[(1-Carboxyvinyl)oxy]benzoate + H2O <=> 6-Amino-6-deoxyfutalosine + L-Methionine + HCO3- (R10667, EC 2.5.1.120). Catalysed by aminodeoxyfutalosine synthase: mqnE (Q0Z83_085880).
Step 3: 6-Amino-6-deoxyfutalosine <=> Futalosine. 6-Amino-6-deoxyfutalosine + H2O <=> Futalosine + Ammonia (R10695, EC 3.5.4.40). Catalysed by aminodeoxyfutalosine deaminase: Q0Z83_106880.
Step 4: Futalosine <=> Dehypoxanthine futalosine. Futalosine + H2O <=> Dehypoxanthine futalosine + Hypoxanthine (R08587, EC 3.2.2.26). Catalysed by futalosine hydrolase: Q0Z83_084390.
Step 5: Dehypoxanthine futalosine <=> Cyclic dehypoxanthine futalosine. Dehypoxanthine futalosine + S-Adenosyl-L-methionine <=> Cyclic dehypoxanthine futalosine + 5'-Deoxyadenosine + L-Methionine (R08588, EC 1.21.98.1). Catalysed by cyclic dehypoxanthinyl futalosine synthase: mqnC (Q0Z83_085630).
Step 6: Cyclic dehypoxanthine futalosine <=> 1,4-Dihydroxy-6-naphthoate. Cyclic dehypoxanthine futalosine <=> 1,4-Dihydroxy-6-naphthoate + Glycerone (R08589, EC 4.1.99.29). Catalysed by 5,8-dihydroxy-2-naphthoate synthase: Q0Z83_084450.

## Reaction sequence 23
Step 1: Ammonia <=> L-Glutamine. ATP + L-Glutamate + Ammonia <=> ADP + Orthophosphate + L-Glutamine (R00253, EC 6.3.1.2). Catalysed by glutamine synthetase: Q0Z83_059230, Q0Z83_068080, glnA_1 (Q0Z83_073780), glnA_2 (Q0Z83_074180), Q0Z83_100270.
Step 2: L-Glutamine <=> Carbamoyl phosphate. 2 ATP + L-Glutamine + HCO3- + H2O <=> 2 ADP + Orthophosphate + L-Glutamate + Carbamoyl phosphate (R00575, EC 6.3.5.5). Catalysed by carbamoyl-phosphate synthase large subunit: carB (Q0Z83_107800); carbamoyl-phosphate synthase small subunit: carA (Q0Z83_107790).
Step 3: Carbamoyl phosphate <=> L-Citrulline. Carbamoyl phosphate + L-Ornithine <=> Orthophosphate + L-Citrulline (R01398, EC 2.1.3.3). Catalysed by ornithine carbamoyltransferase: argF_1 (Q0Z83_019910), argF_2 (Q0Z83_108420).
Step 4: L-Citrulline <=> N-(L-Arginino)succinate. ATP + L-Citrulline + L-Aspartate <=> AMP + Diphosphate + N-(L-Arginino)succinate (R01954, EC 6.3.4.5). Catalysed by argininosuccinate synthase: argG (Q0Z83_108450).
Step 5: N-(L-Arginino)succinate <=> L-Arginine. N-(L-Arginino)succinate <=> Fumarate + L-Arginine (R01086, EC 4.3.2.1). Catalysed by argininosuccinate lyase: argH (Q0Z83_108470).
Step 6: L-Arginine <=> CO2 + Ammonia. L-Arginine + 2 H2O <=> L-Ornithine + CO2 + 2 Ammonia (R13308, EC 3.5.3.27). Catalysed by arginine dihydrolase: Q0Z83_088880, Q0Z83_097370.

## Reaction sequence 24
Step 1: IMP <=> Xanthosine 5'-phosphate. IMP + NAD+ + H2O <=> Xanthosine 5'-phosphate + NADH + H+ (R01130, EC 1.1.1.205). Catalysed by IMP dehydrogenase: Q0Z83_081080, guaB (Q0Z83_081090).
Step 2: Xanthosine 5'-phosphate <=> GMP. ATP + Xanthosine 5'-phosphate + Ammonia <=> AMP + Diphosphate + GMP (R01230, EC 6.3.5.2). Catalysed by GMP synthase (glutamine-hydrolysing): guaA (Q0Z83_081030). Alternatively: ATP + Xanthosine 5'-phosphate + L-Glutamine + H2O <=> AMP + Diphosphate + GMP + L-Glutamate (R01231, EC 6.3.5.2). Catalysed by GMP synthase (glutamine-hydrolysing): guaA.
Step 3: GMP <=> GDP. ATP + GMP <=> ADP + GDP (R00332, EC 2.7.4.8). Catalysed by guanylate kinase: gmk (Q0Z83_107860).
Step 4: GDP <=> GTP. ATP + GDP <=> ADP + GTP (R00330, EC 2.7.4.6). Catalysed by nucleoside-diphosphate kinase: ndk.

## Reaction sequence 25
Step 1: UMP <=> UDP. ATP + UMP <=> ADP + UDP (R00158, EC 2.7.4.22). Catalysed by uridylate kinase: pyrH (Q0Z83_100040).
Step 2: UDP <=> UTP. ATP + UDP <=> ADP + UTP (R00156, EC 2.7.4.6). Catalysed by nucleoside-diphosphate kinase: ndk.
Step 3: UTP <=> CTP. ATP + UTP + Ammonia <=> ADP + Orthophosphate + CTP (R00571, EC 6.3.4.2). Catalysed by CTP synthase: Q0Z83_109100. Alternatively: ATP + UTP + L-Glutamine + H2O <=> ADP + Orthophosphate + CTP + L-Glutamate (R00573, EC 6.3.4.2). Catalysed by CTP synthase: Q0Z83_109100.
Step 4: CTP <=> CDP. ATP + CDP <=> ADP + CTP (R00570, EC 2.7.4.6). Catalysed by nucleoside-diphosphate kinase: ndk.

## Reaction sequence 26
Step 1: D-Glucuronate <=> D-Fructuronate (R01482, EC 5.3.1.12). Catalysed by glucuronate isomerase: uxaC (Q0Z83_004110).
Step 2: D-Fructuronate <=> D-Mannonate. D-Mannonate + NAD+ <=> D-Fructuronate + NADH + H+ (R02454, EC 1.1.1.57). Catalysed by fructuronate reductase: Q0Z83_004120.
Step 3: D-Mannonate <=> 2-Dehydro-3-deoxy-D-gluconate. D-Mannonate <=> 2-Dehydro-3-deoxy-D-gluconate + H2O (R05606, EC 4.2.1.8). Catalysed by mannonate dehydratase: Q0Z83_011480.
Step 4: 2-Dehydro-3-deoxy-D-gluconate <=> 2-Dehydro-3-deoxy-6-phospho-D-gluconate. ATP + 2-Dehydro-3-deoxy-D-gluconate <=> ADP + 2-Dehydro-3-deoxy-6-phospho-D-gluconate (R01541, EC 2.7.1.45). Catalysed by 2-dehydro-3-deoxygluconokinase: Q0Z83_026200, Q0Z83_045610, Q0Z83_104280.
Step 5: 2-Dehydro-3-deoxy-6-phospho-D-gluconate <=> Pyruvate + D-Glyceraldehyde 3-phosphate. 2-Dehydro-3-deoxy-6-phospho-D-gluconate <=> D-Glyceraldehyde 3-phosphate + Pyruvate (R05605, EC 4.1.2.14). Catalysed by 2-dehydro-3-deoxyphosphogluconate aldolase / (4S)-4-hydroxy-2-oxoglutarate aldolase: Q0Z83_026190, Q0Z83_045620, Q0Z83_104270.

## Reaction sequence 27
Step 1: L-Valine <=> 3-Methyl-2-oxobutanoic acid. Reaction R01214 (Q0Z83_067140, Q0Z83_098930), as in step 5 of reaction sequence 5.
Step 2: 3-Methyl-2-oxobutanoic acid <=> 2-Dehydropantoate. 5,10-Methylenetetrahydrofolate + 3-Methyl-2-oxobutanoic acid + H2O <=> Tetrahydrofolate + 2-Dehydropantoate (R01226, EC 2.1.2.11). Catalysed by 3-methyl-2-oxobutanoate hydroxymethyltransferase: panB (Q0Z83_074200).
Step 3: 2-Dehydropantoate <=> (R)-Pantoate. (R)-Pantoate + NADP+ <=> 2-Dehydropantoate + NADPH + H+ (R02472, EC 1.1.1.169). Catalysed by 2-dehydropantoate 2-reductase: Q0Z83_011510, Q0Z83_017850, Q0Z83_035650, Q0Z83_106060.
Step 4: New starting compound: L-Aspartate <=> beta-Alanine. L-Aspartate <=> beta-Alanine + CO2 (R00489, EC 4.1.1.11). Catalysed by aspartate 1-decarboxylase: Q0Z83_043210.
Step 5: (R)-Pantoate + beta-Alanine <=> Pantothenate. ATP + (R)-Pantoate + beta-Alanine <=> AMP + Diphosphate + Pantothenate (R02473, EC 6.3.2.1). Catalysed by pantoate--beta-alanine ligase: panC (Q0Z83_091880).

This pathway is Metabolic pathways - Actinoplanes sichuanensis.
KEGG pathway asic01100
